AGORA2 Escherichia coli EC4196: CoA synthesis
Organism: Escherichia coli EC4196
13 reactions and 12 genes.

reaction | equation | compartment | EC | gene rule | PMID
r0578: ATP:Pantothenate 4-Phosphotransferase | ATP + pantetheine <=> ADP + proton + Pantetheine 4-phosphate | cytosol | 2.7.1.33 | 1005524.3.4735_7.peg | -
PTPAT: Phosphopantetheine Adenylyltransferase (Ec 2.7.7.3) | ATP + proton + Pantetheine 4-phosphate => Dephospho-CoA + Diphosphate | cytosol | - | 1005524.3.4347_15.peg | -
DPCOAK: Dephospho Coenzyme A Kinase | ATP + Dephospho-CoA => ADP + Coenzyme A + proton | cytosol | 2.7.1.24 | 1005524.3.99_12.peg | -
2DHPL: 2 dehydropantoate formaldehyde lyase 3 methyl 2 oxobutanoate forming | 2-Dehydropantoate <=> 3-methyl-2-oxobutanoate + formaldehyde | cytosol | - | ECEC4196_RS02375 | -
MOHMT: 3-methyl-2-oxobutanoate hydroxymethyltransferase | 3-methyl-2-oxobutanoate + Water + 5,10-Methylenetetrahydrofolate => 2-Dehydropantoate + 5,6,7,8-Tetrahydrofolate | cytosol | 2.1.2.11 | 1005524.3.130.peg | -
DPR: 2-dehydropantoate 2-reductase | 2-Dehydropantoate + proton + Nicotinamide adenine dinucleotide phosphate - reduced => Nicotinamide adenine dinucleotide phosphate + (R)-Pantoate | cytosol | 1.1.1.169 | 1005524.3.453.peg | -
PANTS: pantothenate synthase | beta-alanine + ATP + (R)-Pantoate => AMP + proton + (R)-Pantothenate + Diphosphate | cytosol | 6.3.2.1 | 1005524.3.129.peg | -
PNTK: Pantothenate Kinase | ATP + (R)-Pantothenate => D-4-Phosphopantothenate + ADP + proton | cytosol | 2.7.1.33 | 1005524.3.4735_7.peg | -
PPNCL3: Phosphopantothenate-Cysteine Ligase | D-4-Phosphopantothenate + ATP + L-cysteine => N-((R)-4-Phosphopantothenoyl)-L-cysteine + AMP + proton + Diphosphate | cytosol | 6.3.2.-, 6.3.2.5 | ECEC4196_RS04380 | -
PPCDC: Phosphopantothenoylcysteine Decarboxylase | N-((R)-4-Phosphopantothenoyl)-L-cysteine + proton => Carbon dioxide + Pantetheine 4-phosphate | cytosol | 4.1.1.36 | 1005524.3.4352.peg | -
r0671: (R)-4-Phosphopantothenate:L-Cysteine Ligase Ec:6.3.2.5 | D-4-Phosphopantothenate + CTP + L-cysteine => N-((R)-4-Phosphopantothenoyl)-L-cysteine + CMP + proton + Diphosphate | cytosol | 6.3.2.5 | 1005524.3.4352.peg | -
ACPS1: acyl-carrier protein synthase | apoprotein + Coenzyme A => acyl carrier protein + proton + adenosine 3,5-bismonophosphate(4-) | cytosol | 2.7.8.7 | ECEC4196_RS09610 or ECEC4196_RS20080 | -
ACPpds: [acyl-carrier-protein] phosphodiesterase | acyl carrier protein + Water => apoprotein + proton + Pantetheine 4-phosphate | cytosol | 3.1.4.14 | ECEC4196_RS23440 | -

Genes: ECEC4196_RS02375, ECEC4196_RS09610, ECEC4196_RS20080, ECEC4196_RS23440, 1005524.3.99_12.peg, 1005524.3.453.peg, 1005524.3.130.peg, 1005524.3.129.peg, 1005524.3.4735_7.peg, 1005524.3.4352.peg, ECEC4196_RS04380, 1005524.3.4347_15.peg